A KEGG organism pathway
Organism: Alcaligenes sp. SDU_A2 (Prokaryotes > Bacteria > Betaproteobacteria > Alcaligenes)
The steps and any description are KEGG's general ones. This genome's genes are matched to them by orthology.
Only part of this genome's gene assignments is listed here.

## Reactions
  Malonyl-[acp] methyl ester => 3-Ketoglutaryl-[acp] methyl ester. Malonyl-[acp] methyl ester + Malonyl-[acyl-carrier protein] <=> 3-Ketoglutaryl-[acp] methyl ester + CO2 + Acyl-carrier protein (R10115, EC 2.3.1.179). Catalysed by 3-oxoacyl-[acyl-carrier-protein] synthase II: fabF (AADW57_06120).
  Glutaryl-[acp] methyl ester => 3-Ketopimeloyl-[acp] methyl ester. Glutaryl-[acp] methyl ester + Malonyl-[acyl-carrier protein] <=> 3-Ketopimeloyl-[acp] methyl ester + CO2 + Acyl-carrier protein (R10119, EC 2.3.1.179). Catalysed by 3-oxoacyl-[acyl-carrier-protein] synthase II: fabF.

This pathway is Biotin metabolism - Alcaligenes sp. SDU_A2.
KEGG pathway alcs00780
Class: Metabolism > Metabolism of cofactors and vitamins
